One subsystem of Path2Models BMID000000140273, a genome-scale metabolic model of Bacillus amyloliquefaciens TA208: 23 reactions and 23 genes.
The model assigns no subsystems; reactions are grouped by the KEGG pathway of their KEGG reaction, so a group may be only a fragment of its pathway. Arrows are two-way because the pipeline did not curate directions.

1. alpha-D-Glucose 6-phosphate ketol-isomerase, EC 5.3.1.9
   beta-D-fructofuranose 6-phosphate(2-) <=> alpha-D-glucose 6-phosphate(2-)  (intracellular)
   Genes: BAMTA208_15580

2. alpha-D-Glucose 1-phosphate 1,6-phosphomutase, EC 5.4.2.10, 5.4.2.2, 5.4.2.5, 5.4.2.6, 5.4.2.8
   alpha-D-glucose 6-phosphate(2-) <=> alpha-D-glucose 1-phosphate(2-)  (intracellular)
   Genes: BAMTA208_04345

3. UTP:alpha-D-glucose-1-phosphate uridylyltransferase, EC 2.7.7.9
   H(+) + diphosphate(3-) + UDP-D-glucose(2-) <=> H(+) + UTP (3-) + alpha-D-glucose 1-phosphate(2-)  (intracellular)
   Genes: BAMTA208_07875 or BAMTA208_18060

4. CTP:alpha-D-glucose-1-phosphate cytidylyltransferase, EC 2.7.7.33
   H(+) + diphosphate(3-) + CDP-D-glucose(2-) <=> H(+) + CTP(3-) + alpha-D-glucose 1-phosphate(2-)  (intracellular)
   Genes: BAMTA208_03295

5. ATP:alpha-D-glucose 6-phosphotransferase, EC 2.7.1.1, 2.7.1.2
   H(+) + alpha-D-glucose 6-phosphate(2-) + ADP <=> ATP + alpha-D-glucose  (intracellular)
   Genes: BAMTA208_12770

6. sucrose alpha-glucohydrolase, EC 3.2.1.20, 3.2.1.21, 3.2.1.22, 3.2.1.26, 3.2.1.48
   sucrose + H2O <=> beta-D-fructofuranose + alpha-D-glucose  (intracellular)
   Genes: BAMTA208_15535 or BAMTA208_17540 or BAMTA208_19245

7. maltose glucohydrolase, EC 3.2.1.20
   maltose + H2O <=> 2 alpha-D-glucose  (intracellular)
   Genes: BAMTA208_15535

8. 1,4-alpha-D-Glucan glucohydrolase, EC 3.2.1.10, 3.2.1.3
   starch + H2O <=> starch + alpha-D-glucose  (intracellular)
   Genes: BAMTA208_01295

9. 1,4-alpha-D-Glucan glucanohydrolase, EC 3.2.1.1
   starch <=> starch + H2O  (intracellular)
   Genes: BAMTA208_09330

10. Isomaltose 6-alpha-D-glucanohydrolase, EC 3.2.1.10, 3.2.1.21
   H2O + isomaltose <=> D-glucopyranose + alpha-D-glucose  (intracellular)
   Genes: BAMTA208_01295

11. alpha-D-Glucose 6-phosphate phosphohydrolase, EC 3.1.3.9
   H2O + alpha-D-glucose 6-phosphate(2-) <=> phosphate + alpha-D-glucose  (intracellular)
   Genes: BAMTA208_12770

12. alpha,alpha-Trehalose-6-phosphate phosphoglucohydrolase, EC 3.2.1.122, 3.2.1.93
   H2O + alpha,alpha-trehalose 6-phosphate(2-) <=> D-glucopyranose + beta-D-glucose 6-phosphate(2-)  (intracellular)
   Genes: BAMTA208_03775 or BAMTA208_03540

13. Maltose-6'-phosphate 6-phosphoglucohydrolase, EC 3.2.1.122
   H2O + maltose 6'-phosphate(2-) <=> D-glucopyranose + beta-D-glucose 6-phosphate(2-)  (intracellular)
   Genes: BAMTA208_03775

14. Sucrose:2,1-beta-D-fructan 1-beta-D-fructosyltransferase, EC 2.4.1.10
   sucrose + Levan <=> D-glucopyranose + Levan  (intracellular)
   Genes: BAMTA208_20465

15. 2,6-beta-D-Fructan fructanohydrolase, EC 3.2.1.65
   H2O + Levan <=> Levan  (intracellular)
   Genes: BAMTA208_20470

16. 1,4-alpha-D-Glucan:1,4-alpha-D-glucan 4-alpha-D-glycosyltransferase, EC 2.4.1.25
   maltose <=> D-glucopyranose + linear maltodextrin  (intracellular)
   Genes: BAMTA208_15535

17. ATP:D-fructose 6-phosphotransferase, EC 2.7.1.1, 2.7.1.4
   H(+) + ADP + beta-D-fructofuranose 6-phosphate(2-) <=> beta-D-fructofuranose + ATP  (intracellular)
   Genes: BAMTA208_02835 or BAMTA208_19585

18. Sucrose 6-phosphate fructohydrolase, EC 3.2.1.26, 3.2.1.-
   H2O + Sucrose 6-phosphate <=> beta-D-fructofuranose + alpha-D-glucose 6-phosphate(2-)  (intracellular)
   Genes: BAMTA208_17540 or BAMTA208_19245

19. UDP-glucose:NAD+ 6-oxidoreductase, EC 1.1.1.22
   H2O + UDP-D-glucose(2-) + 2 NAD(+) <=> 3 H(+) + 2 NADH(2-) + UDP-alpha-D-glucuronate(3-)  (intracellular)
   Genes: BAMTA208_18015 or BAMTA208_18350

20. protein-Npi-phospho-L-histidine:sugar phosphotransferase, EC 2.7.1.69
   2 H(+) + Sucrose 6-phosphate + Protein histidine <=> sucrose + Protein N(pi)-phospho-L-histidine  (intracellular)
   Genes: BAMTA208_19250

21. R02780, EC 2.7.1.69
   2 H(+) + alpha,alpha-trehalose 6-phosphate(2-) + Protein histidine <=> alpha,alpha-trehalose + Protein N(pi)-phospho-L-histidine  (intracellular)
   Genes: BAMTA208_03535 or BAMTA208_05855

22. Protein-N(pai)-phosphohistidine:sugar N(pai)-phosphotransferase, EC 2.7.1.69
   2 H(+) + maltose 6'-phosphate(2-) + Protein histidine <=> maltose + Protein N(pi)-phospho-L-histidine  (intracellular)
   Genes: BAMTA208_05855

23. D-xylose xylohydrolase, EC 3.2.1.37
   H2O + 1,4-beta-D-Xylan <=> D-xylose + 1,4-beta-D-Xylan  (intracellular)
   Genes: BAMTA208_08350

Subsystem: Starch and sucrose metabolism